150 (SBRG/bigg_models): Exchange
Organism: an organism or community that the file does not name
54 reactions and 6 genes.

1. O-acetyl-L-serine sulfhydrylase (SLCYSS), EC 2.5.1.47
   O-Acetyl-L-serine + Thiosulfate -> Acetate + S-Sulfo-L-cysteine  (cytosol)
   Genes: ECUMN_2742

2. GSHPO
   2 Reduced glutathione + Hydrogen peroxide -> Oxidized glutathione + 2 H2O  (cytosol)
   Genes: ECUMN_2001

3. 2-hydroxyhepta-2,4-diene-1,7-dioate isomerase (HHDDI)
   2-Hydroxyhepta-2-4-dienedioate <-> 2-Oxohept-3-ene-1,7-dioate  (cytosol)
   Genes: ECUMN_4975

4. Agmatine/putrescine antiporter (periplasm) (AGMPTRCtpp)
   Agmatine [periplasm] + Putrescine [cytosol] <-> Agmatine [cytosol] + Putrescine [periplasm]
   Genes: ECUMN_0666

5. Diguanylate cyclase (DGUNC)
   2 GTP -> 2 Diphosphate + cdigmp  (cytosol)
   Genes: ECUMN_1783 or ECUMN_1782

6. EX_fe(e)
   Iron -> fe_e  (extracellular)

Boundary reactions, extracellular, leaves the system: KO-KDO-LIPID A; Ferrioxamine-B-fe; 4-Hydroxyphenylacetate; 4-Aminobenzoate; cis-Aconitate; Ferrioxamine-B; tricarballylate; Trithionate; 4-Hydroxy-L-threonine; Ferrioxamine-E-fe; Ferrioxamine-E; 2-3-dihydroxybenzoylserine trimer; Tetrathionate; Salmochelin-S4; Oxaloacetate; Salmochelin-S2-Fe-III; L-Cystine; 2-3-dihydroxybenzoylserine trimer-Fe-III; 2-Deoxy-D-ribose; Salmochelin-S4-Fe-III; D-Glycerate-2-phosphate; Formamide; Membrane LPS mixture; Salmochelin-SX; 2-Aminoethylphosphonate; Isocitrate; Phosphoenolpyruvate; O-antigen-x20-core-oligosaccharide-lipid-A; Undecaprenyl diphosphate galactose-rhamnose-mannose-abequose-acetyl; Salmochelin-S2; N-Ribosylnicotinamide; Aminoimidazole-riboside; 1-deoxy-D-xylulose; 3-Phospho-D-glycerate; Ferrioxamine-G-fe; Undecaprenyl diphosphate galactose-rhamnose-mannose-abequose; D-Tagatose; L-gulonate; residual-atoms-of-reaction-DMBZIDSYN; Ferrioxamine-G; Diacetyl; cellobiose; (R,R)-2,3-Butanediol; Ribitol; Benzoate; 1,3-Propanediol; D-Arabitol.

Boundary reactions, extracellular, closed by default: Chitobiose.

Genes: ECUMN_2742, ECUMN_2001, ECUMN_4975, ECUMN_0666, ECUMN_1783, ECUMN_1782